1284663.3 (emmamglass/Bacterial_Pathogens_GENRE_Database): Aminobenzoate degradation
Organism: Lactiplantibacillus plantarum ZJ316
8 reactions and 8 genes.
The model file names no subsystems; reactions are grouped by the subsystem or pathway that their identifiers have in BiGG, VMH, KEGG or MetaCyc, so a group may be only a fragment of its pathway.
Identifiers like pstg:E8M01_18255 are KEGG genes, often of other species, which seem to stand in for this genome's matching genes.

- Vanillin + H2O + NAD <=> Vanillate + NADH + 2 H+ in the cytosol. vanillin:NAD oxidoreductase (EC 1.2.1.67), encoded by pstg:E8M01_18255.
- 4-Nitrophenyl phosphate + H2O <=> PNP + Phosphate in the cytosol. 4-Nitrophenylphosphatase (EC 3.1.3.1, 3.1.3.2, 3.1.3.41), encoded by lpj:JDM1_1873 or spx:SPG_1348.
- Benzoyl phosphate + H2O => Phosphate + H+ + Benzoate in the cytosol. Benzoyl phosphate phosphohydrolase (EC 3.6.1.7), encoded by lpt:zj316_1554.
- Benzamide + H2O => NH3 + Benzoate in the cytosol. Acylamide aminohydrolase (EC 3.5.1.4), encoded by lagg:B0E33_10030 or vei:Veis_0353.
- Nitrobenzol + NADPH + H+ <=> Nitrosobenzene + H2O + NADP in the cytosol. nitrosobenzene:NADP+ oxidoreductase (EC 1.7.1.-), encoded by ag:AAK26512.
- NADPH + H+ + Nitrosobenzene <=> N-Hydroxyarylamine + NADP in the cytosol. hydroxylaminobenzene:NADP+ oxidoreductase (EC 1.7.1.-), encoded by ag:AAK26512.
- (S)-4-Hydroxymandelate + A <=> 4-Hydroxybenzoylformate + AH2 in the cytosol. rxn06609 (EC 1.1.99.31), encoded by bhm:D558_0941.
- (S)-Mandelate + FMN <=> Benzoylformate + FMNH2 in the cytosol. (S)-2-Hydroxy-2-Phenylacetate:Acceptor 2-Oxidoreductase (EC 1.1.99.31), encoded by bhm:D558_0941.

Genes: pstg:E8M01_18255, lpj:JDM1_1873, spx:SPG_1348, lpt:zj316_1554, lagg:B0E33_10030, vei:Veis_0353, ag:AAK26512, bhm:D558_0941